# Vancomycin resistance - Helicobacter pylori P12
KEGG pathway hpp01502
Organism: Helicobacter pylori P12 (Prokaryotes > Bacteria > Campylobacterota > Helicobacter)
Projected from a reference pathway through KEGG orthologs, so not all of it need apply to this organism.
Class: Human Diseases > Drug resistance: antimicrobial

[Genes]
* ddlA (HPP12_0747): D-alanine:D-alanine ligase A [K01921; EC 6.3.2.4]
* alr (HPP12_0938): alanine racemase [K01775; EC 5.1.1.1]
* murF (HPP12_0749): UDP-murnac-pentapeptide presynthetase [K01929; EC 6.3.2.10]
* mraY (HPP12_0501): phospho-N-acetylmuramoyl-pentapeptide-transferase [K01000; EC 2.7.8.13]
* murG (HPP12_1121): N-acetylglucosaminyl transferase [K02563; EC 2.4.1.227]
